Tyrosine metabolism in Bacteroides finegoldii DSM 17565
Subsystem of AGORA2 Bacteroides finegoldii DSM 17565, a genome-scale metabolic model of Bacteroides finegoldii DSM 17565, version 2.01. It holds 5 reactions and 9 genes.

reaction | equation | compartment | EC | gene rule | PMID
Arogenate dehydrogenase (NAD+) | L-Arogenate + NAD+ <-> CO2 + NADH + L-tyrosine | cytosol | 1.3.1.43 | 483215.6.725_24.peg | -
2-iminoacetate synthase | S-Adenosyl-L-methionine + NADPH + L-tyrosine <-> 5-Deoxyadenosine + H+ + Iminoglycine + L-methionine + NADP+ + p-Cresol | cytosol | - | 483215.6.2690.peg or 483215.6.418.peg | -
Tyrosine Transaminase | 2-Oxoglutarate + L-tyrosine <-> 3-(4-hydroxyphenyl)pyruvate + L-glutamate | cytosol | 2.6.1.1, 2.6.1.5, 2.6.1.57, 2.6.1.9 | 483215.6.2034_21.peg or 483215.6.2502_20.peg or 483215.6.2659_21.peg or 483215.6.3436_21.peg or 483215.6.723_16_21.peg or 483215.6.723_16_21.peg | -
prephenate dehydrogenase | NAD+ + Prephenate -> 3-(4-hydroxyphenyl)pyruvate + CO2 + NADH | cytosol | 1.3.1.12 | 483215.6.725_24.peg | -
PrephenateNADP+ oxidoreductase(decarboxylating) | NADP+ + Prephenate -> 3-(4-hydroxyphenyl)pyruvate + CO2 + NADPH | cytosol | 1.3.1.13 | 483215.6.peg.725 | -

Genes: 483215.6.2690.peg, 483215.6.418.peg, 483215.6.725_24.peg, 483215.6.peg.725, 483215.6.2034_21.peg, 483215.6.2502_20.peg, 483215.6.2659_21.peg, 483215.6.3436_21.peg, 483215.6.723_16_21.peg